# Starch and sucrose metabolism - Polynucleobacter sp. SHI8
KEGG pathway poln00500
Organism: Polynucleobacter sp. SHI8 (Prokaryotes > Bacteria > Betaproteobacteria > Polynucleobacter)
Projected from a reference pathway through KEGG orthologs, so not all of it need apply to this organism.
Only part of this genome's gene assignments is listed here.
Class: Metabolism > Carbohydrate metabolism

[Reactions]
  D-Glucose 1-phosphate <=> D-Glucose 6-phosphate (R08639, EC 5.4.2.2). Catalysed by phosphomannomutase / phosphoglucomutase: pgm (PSHI8_17160).
  D-Glucose 6-phosphate <=> D-Fructose 6-phosphate (R00771, EC 5.3.1.9). Catalysed by glucose-6-phosphate isomerase: pgi (PSHI8_17150).
